Faecalibacterium_prausnitzii (ChildrenGutMicrobialGEMs): Glyoxylate and dicarboxylate metabolism
Organism: Faecalibacterium prausnitzii
7 reactions.

1. Formate:NAD+ oxidoreductase (rxn00371), EC 1.2.1.2
   NAD + Formate => NADH + CO2  (cytosol)

2. 4-Hydroxy-2-oxoglutarate glyoxylate-lyase (rxn00328), EC 4.1.1.3
   4-Hydroxy-2-oxoglutarate <=> Pyruvate + Glyoxalate  (cytosol)

3. R Tartrate hydro lyase (rxn00245), EC 4.2.1.32
   Tartrate => H2O + Oxaloacetate  (cytosol)

4. 2-Phosphoglycolate phosphohydrolase (rxn00980), EC 3.1.3.18
   H2O + 2-Phosphoglycolate => H+ + Phosphate + Glycolate  (cytosol)

5. Glycolate:NADP+ oxidoreductase (rxn00324), EC 1.1.1.26
   NADP + Glycolate => H+ + NADPH + Glyoxalate  (cytosol)
   Genes: unknown gene

6. (3R)-3-Hydroxybutanoyl-CoA hydro-lyase (rxn02168), EC 4.2.1.55
   (R)-3-Hydroxybutanoyl-CoA <=> H2O + Crotonyl-CoA  (cytosol)

7. glycolaldehyde:NAD+ oxidoreductase (rxn00979), EC 1.2.1.21
   H2O + NAD + Glycolaldehyde => 2 H+ + NADH + Glycolate  (cytosol)
   Genes: unknown gene